Organism: Mus musculus
Category: Metabolic
Propagated by homology from PW041423

Reactions among these elements
1. Dihydroxyacetone phosphate + NADH => Glycerol 3-phosphate + NAD; enzyme: Glycerol-3-phosphate dehydrogenase [NAD(+)], cytoplasmic (Gpd1)
2. Isoeicosanoyl-CoA + Glycerol 3-phosphate => Coenzyme A + LysoPA(i-20:0/0:0); enzyme: Glycerol-3-phosphate acyltransferase (Gpam)
3. LysoPA(i-20:0/0:0) + Isoheptadecanoyl-CoA => Coenzyme A + PA(i-20:0/i-17:0); enzyme: 1-Acyl-sn-glycerol-3-phosphate acyltransferase (Agpat2)
4. PA(i-20:0/i-17:0) + Water => DG(i-20:0/i-17:0/0:0) + Phosphate; enzyme: Phosphatidate phosphatase (Lpin1)
5. DG(i-20:0/i-17:0/0:0) + Anteisoheptadecanoyl-CoA => TG(i-20:0/i-17:0/a-17:0) + Coenzyme A; enzyme: Diacylglycerol O-acyltransferase

Proteins
Glycerol-3-phosphate dehydrogenase [NAD(+)], cytoplasmic (Gpd1, P13707)

Metabolites
Anteisoheptadecanoyl-CoA; Coenzyme A; DG(i-20:0/i-17:0/0:0); Dihydroxyacetone phosphate; Glycerol 3-phosphate; Hydrogen Ion; Isoeicosanoyl-CoA; Isoheptadecanoyl-CoA; LysoPA(i-20:0/0:0); NAD; NADH; PA(i-20:0/i-17:0); Phosphate; TG(i-20:0/i-17:0/a-17:0); Water

Summary
A triglyceride (TG, triacylglycerol, TAG, or triacylglyceride) is an ester derived from glycerol and three fatty acids. Triglycerides are the main constituents of body fat in humans and other animals, as well as vegetable fat. They are also present in the blood to enable the bidirectional transference of adipose fat and blood glucose from the liver, and are a major component of human skin oils. (Wikipedia) De novo biosynthesis of triglycerides is also known as the phosphatidic acid pathway, and it is mainly associated with the liver and adipose tissue. All membrane-localized enzymes are coloured dark green in the image. First, dihydroxyacetone phosphate (or glycerone phosphate) from glycolysis is used by the cytosolic enzyme glycerol-3-phosphate dehydrogenase [NAD(+)] to synthesize sn-glycerol 3-phosphate. Second, the mitochondrial outer membrane enzyme glycerol-3-phosphate acyltransferase esterifies an acyl-group to the sn-1 position of sn-glycerol 3-phosphate to form 1-acyl-sn-glycerol 3-phosphate (lysophosphatidic acid or LPA). The next three steps are localized to the endoplasmic reticulum membrane. The enzyme 1-acyl-sn-glycerol-3-phosphate acyltransferase converts LPA into phosphatidic acid (1,2-diacyl-sn-glycerol 3-phosphate) by esterifying an acyl-group to the sn-2 position of the glycerol backbone. Next, magnesium-dependent phosphatidate phosphatase catalyzes the conversion of phosphatidic acid into diacylglycerol. Last, the enzyme diacylglycerol O-acyltransferase synthesizes triacylglycerol from diacylglycerol and a fatty acyl-CoA.

Pathway: De Novo Triacylglycerol Biosynthesis TG(i-20:0/i-17:0/a-17:0) (PW149604)